glycolysis III (from glucose) in an organism or community that the file does not name
Subsystem of bin_006 (David-Lee86/min-com-choc), a genome-scale metabolic model of an organism or community that the file does not name. It holds 11 reactions and 26 genes.

reaction | equation | compartment | EC | gene rule | PMID
beta-D-Glucose 6-phosphate ketol-isomerase | α-D-glucose 6-phosphate <-> β-D-fructofuranose 6-phosphate | cytosol | - | bin_006_contig64_28337_29986_+ | -
6-phosphofructokinase | ATP + β-D-fructofuranose 6-phosphate -> H+ + ADP + β-D-fructofuranose 1,6-bisphosphate | cytosol | - | (bin_006_contig45_53805_54194_+) or (bin_006_contig5_3391_3789_+) or (bin_006_contig9_290491_291288_-) or (bin_006_contig5_3134_3310_+) or (bin_006_contig45_53282_53686_+) | -
1,6-Diphosphofructose aldolase | β-D-fructofuranose 1,6-bisphosphate <-> glycerone phosphate + D-glyceraldehyde 3-phosphate | cytosol | - | (bin_006_contig49_143116_143544_+) or (bin_006_contig49_143607_144194_+) | -
D-Glyceraldehyde-3-phosphate ketol-isomerase | D-glyceraldehyde 3-phosphate <-> glycerone phosphate | cytosol | - | bin_006_contig45_56130_56990_- | -
D-Glyceraldehyde-3-phosphate:NAD+ oxidoreductase(phosphorylating) | D-glyceraldehyde 3-phosphate + phosphate + NAD+ <-> H+ + 3-phospho-D-glyceroyl phosphate + NADH | cytosol | - | (bin_006_contig54_44245_44466_-) or (bin_006_contig54_43470_44084_-) or (bin_006_contig49_140791_141810_+) | -
ATP:3-phospho-D-glycerate 1-phosphotransferase | 3-phospho-D-glycerate + ATP <-> 3-phospho-D-glyceroyl phosphate + ADP | cytosol | - | bin_006_contig49_141860_143023_+ | -
2-Phospho-D-glycerate hydro-lyase | 2-phospho-D-glycerate <-> phosphoenolpyruvate + H2O | cytosol | - | bin_006_contig44_81245_82546_+ | -
ATP:pyruvate O2-phosphotransferase | H+ + phosphoenolpyruvate + ADP -> pyruvate + ATP | cytosol | - | (bin_006_contig9_8515_9105_+) or (bin_006_contig16_50207_50740_+) or (bin_006_contig16_50926_51243_+) or (bin_006_contig9_9126_9935_+) | -
2-Phospho-D-glycerate 2,3-phosphomutase | 2-phospho-D-glycerate <-> 3-phospho-D-glycerate | cytosol | - | bin_006_contig33_219368_220120_- | -
phosphoglycerate mutase | 2-phospho-D-glycerate <-> 3-phospho-D-glycerate | cytosol | - | (bin_006_contig33_219368_220120_-) or (bin_006_contig64_249343_249987_+) | -
ATP:D-glucose 6-phosphotransferase | D-glucopyranose + ATP -> D-glucopyranose 6-phosphate + ADP + H+ | cytosol | - | (bin_006_contig18_2387_2740_-) or (bin_006_contig18_2820_3152_-) or (bin_006_contig33_165476_166696_-) or (bin_006_contig16_7722_8123_-) or (bin_006_contig52_10051_11013_-) or (bin_006_contig18_3203_3538_-) | -

Genes: bin_006_contig64_28337_29986_+, bin_006_contig45_56130_56990_-, bin_006_contig45_53805_54194_+, bin_006_contig5_3391_3789_+, bin_006_contig9_290491_291288_-, bin_006_contig5_3134_3310_+, bin_006_contig45_53282_53686_+, bin_006_contig44_81245_82546_+, bin_006_contig33_219368_220120_-, bin_006_contig18_2387_2740_-, bin_006_contig18_2820_3152_-, bin_006_contig33_165476_166696_-, bin_006_contig16_7722_8123_-, bin_006_contig52_10051_11013_-, bin_006_contig18_3203_3538_-, bin_006_contig9_8515_9105_+, bin_006_contig16_50207_50740_+, bin_006_contig16_50926_51243_+, bin_006_contig9_9126_9935_+, bin_006_contig64_249343_249987_+, bin_006_contig49_143116_143544_+, bin_006_contig49_143607_144194_+, bin_006_contig49_141860_143023_+, bin_006_contig54_44245_44466_-, bin_006_contig54_43470_44084_-, bin_006_contig49_140791_141810_+